Path2Models BMID000000142407: Dioxin degradation
Organism: Helicobacter pylori (strain ATCC 700392 / 26695)
1 reaction and 1 gene.
The model assigns no subsystems; reactions are grouped by the KEGG pathway of their KEGG reaction, so a group may be only a fragment of its pathway. Arrows are two-way because the pipeline did not curate directions.

1. R03966, EC 5.3.2.-, 5.3.2.6
   (3E)-2-oxohex-3-enedioate <-> (3E)-2-oxohex-3-enedioate  (intracellular)
   Genes: C694_04755
   KEGG R03966